AGORA2 Escherichia coli O104 H4 str 2009EL 2071: Pyrimidine synthesis
Organism: Escherichia coli O104 H4 str 2009EL 2071
23 reactions and 22 genes.

reaction | equation | compartment | EC | gene rule | PMID
CBPS: Carbamoyl-Phosphate Synthase (Glutamine-Hydrolysing) | 2 ATP + L-glutamine + H2O + Bicarbonate => 2 ADP + Carbamoyl phosphate + L-glutamate + 2 H+ + phosphate | cytosol | 6.3.5.5 | 1133853.3.4503_1.peg or 1133853.3.4504_4.peg | -
ASPCT: aspartate carbamoyltransferase | L-aspartate + Carbamoyl phosphate => N-Carbamoyl-L-aspartate + H+ + phosphate | cytosol | 2.1.3.2 | 1133853.3.4731_5.peg | -
DHORTS: Dihydroorotase | (S)-dihydroorotate + H2O <=> N-Carbamoyl-L-aspartate + H+ | cytosol | 3.5.2.3 | 1133853.3.3223_6.peg | -
CTPS2: CTP Synthase (Glutamine) | ATP + L-glutamine + H2O + UTP => ADP + CTP + L-glutamate + 2 H+ + phosphate | cytosol | 6.3.4.2 | 1133853.3.1162_19.peg | -
DHORD2: dihydoorotic acid dehydrogenase (quinone8) | (S)-dihydroorotate + Ubiquinone-8 => Orotate + Ubiquinol-8 | cytosol | 1.3.5.2 | 1133853.3.3523_12.peg | -
OROTPT: Orotidine-5-phosphate pyrophosphate phosphoribosyltransferase | Orotate + 5-Phospho-alpha-D-ribose 1-diphosphate => Orotidine 5-phosphate + Diphosphate | cytosol | 2.4.2.10 | 1133853.3.121_13.peg | -
OMPDC: Orotidine-5-Phosphate Decarboxylase | H+ + Orotidine 5-phosphate => CO2 + UMP | cytosol | 4.1.1.23 | 1133853.3.2876_14.peg | -
DHORD5: dihydroorotic acid (menaquinone-8) | (S)-dihydroorotate + Menaquinone 8 => Menaquinol 8 + Orotate | cytosol | 1.3.5.2 | 1133853.3.3523_12.peg | -
URIK1: Uridine Kinase (ATP:Uridine) | ATP + Uridine => ADP + H+ + UMP | cytosol | 2.7.1.213, 2.7.1.48 | O3O_RS09420 or WP_001295424.1 or (O3O_RS05625 or WP_000808376.1) | -
URIK10: cytidine kinase (dCTP:Cytidine) | Cytidine + dCTP => CMP + dCDP + H+ | cytosol | 2.7.1.48 | O3O_RS09420 or (WP_000808376.1 or O3O_RS05625) | -
URIK11: cytidine kinase (dUTP:Cytidine) | Cytidine + dUTP => CMP + dUDP + H+ | cytosol | 2.7.1.48 | O3O_RS09420 or (O3O_RS05625 or WP_000808376.1) | -
URIK12: cytidine kinase (dATP:Cytidine) | Cytidine + dATP => CMP + dADP + H+ | cytosol | 2.7.1.48 | O3O_RS09420 or (WP_000808376.1 or O3O_RS05625) | -
URIK13: cytidine kinase (dGTP:Cytidine) | Cytidine + dGTP => CMP + dGDP + H+ | cytosol | 2.7.1.48 | O3O_RS09420 or (WP_000808376.1 or O3O_RS05625) | -
URIK14: cytidine kinase (dTTP:Cytidine) | Cytidine + dTTP => CMP + dTDP + H+ | cytosol | 2.7.1.48 | O3O_RS09420 or (WP_000808376.1 or O3O_RS05625) | -
URIK2: uridine kinase (GTP:Uridine) | GTP + Uridine => GDP + H+ + UMP | cytosol | 2.7.1.48 | O3O_RS09420 or WP_001295424.1 or (WP_000808376.1 or O3O_RS05625) | -
URIK3: uridine kinase (ITP:Uridine) | ITP(3-) + Uridine => H+ + IDP(3-) + UMP | cytosol | 2.7.1.48 | O3O_RS09420 or WP_001295424.1 or (O3O_RS05625 or WP_000808376.1) | -
URIK4: uridine kinase (UTP:Uridine) | Uridine + UTP => H+ + UDP + UMP | cytosol | 2.7.1.48 | O3O_RS09420 or (O3O_RS05625 or WP_000808376.1) | -
URIK5: uridine kinase (dCTP:Uridine) | dCTP + Uridine => dCDP + H+ + UMP | cytosol | 2.7.1.48 | O3O_RS09420 or (WP_000808376.1 or O3O_RS05625) | -
URIK6: uridine kinase (dUTP:Uridine) | dUTP + Uridine => dUDP + H+ + UMP | cytosol | 2.7.1.48 | O3O_RS09420 or (WP_000808376.1 or O3O_RS05625) | -
URIK7: uridine kinase (dATP:Uridine) | dATP + Uridine => dADP + H+ + UMP | cytosol | 2.7.1.48 | O3O_RS09420 or (WP_000808376.1 or O3O_RS05625) | -
URIK8: uridine kinase (dGTP:Uridine) | dGTP + Uridine => dGDP + H+ + UMP | cytosol | 2.7.1.48 | O3O_RS09420 or (WP_000808376.1 or O3O_RS05625) | -
URIK9: uridine kinase (dTTP:Uridine) | dTTP + Uridine => dTDP + H+ + UMP | cytosol | 2.7.1.48 | O3O_RS09420 or (O3O_RS05625 or WP_000808376.1) | -
YUMPS: yUMP synthetase | alpha-D-Ribose 5-phosphate + uracil <=> H2O + Pseudouridine 5-phosphate | cytosol | 4.2.1.70 | (O3O_RS08165 and O3O_RS03185) or (O3O_RS14510 and (O3O_RS06615 or WP_000079112.1) and O3O_RS15445 and (WP_000846343.1 or O3O_RS16035) and O3O_RS22425 and O3O_RS08805) | -

Genes: 1133853.3.4731_5.peg, 1133853.3.4503_1.peg, 1133853.3.4504_4.peg, 1133853.3.1162_19.peg, 1133853.3.3523_12.peg, 1133853.3.3223_6.peg, 1133853.3.2876_14.peg, 1133853.3.121_13.peg, O3O_RS09420, WP_001295424.1, O3O_RS05625, WP_000808376.1, O3O_RS08165, O3O_RS03185, O3O_RS14510, O3O_RS06615, WP_000079112.1, O3O_RS15445, WP_000846343.1, O3O_RS16035, O3O_RS22425, O3O_RS08805